A KEGG organism pathway
Organism: Flavobacterium psychrophilum V3-5 (Prokaryotes > Bacteria > Bacteroidota > Flavobacterium)
Derived from the reference map by orthology, which does not show that the pathway is active here.

[Reaction sequence 1 (genes listed for only part of it)]
1. L-Aspartate => Iminoaspartate. Reaction R00481 or R07410 or R07407. No gene is listed for this step.
2. Iminoaspartate => Quinolinate. Reaction R04292. No gene is listed for this step.
3. Quinolinate => Nicotinate D-ribonucleotide. Nicotinate D-ribonucleotide + Diphosphate + CO2 <=> Quinolinate + 5-Phospho-alpha-D-ribose 1-diphosphate (R03348, EC 2.4.2.19). Catalysed by nicotinate-nucleotide pyrophosphorylase (carboxylating): IA03_09045.
4. Nicotinate D-ribonucleotide <=> Deamino-NAD+. ATP + Nicotinate D-ribonucleotide <=> Diphosphate + Deamino-NAD+ (R03005, EC 2.7.7.18). Catalysed by nicotinate-nucleotide adenylyltransferase: IA03_00650.
5. Deamino-NAD+ => NAD+. ATP + Deamino-NAD+ + Ammonia <=> AMP + Diphosphate + NAD+ (R00189, EC 6.3.1.5). Catalysed by NAD+ synthase: IA03_10200.

[Further reactions]
  Nicotinate D-ribonucleotide => Nicotinate D-ribonucleoside. Nicotinate D-ribonucleotide + H2O <=> Nicotinate D-ribonucleoside + Orthophosphate (R03346, EC 3.1.3.5). Catalysed by 5'-nucleotidase: IA03_08935; 5'/3'-nucleotidase: IA03_11555.
  Nicotinate D-ribonucleoside <=> Nicotinate. Nicotinate D-ribonucleoside + Orthophosphate <=> Nicotinate + alpha-D-Ribose 1-phosphate + H+ (R02295, EC 2.4.2.1). Catalysed by purine-nucleoside phosphorylase: IA03_07080.
  Nicotinamide D-ribonucleotide <=> NAD+. ATP + Nicotinamide D-ribonucleotide <=> Diphosphate + NAD+ (R00137, EC 2.7.7.18). Catalysed by nicotinate-nucleotide adenylyltransferase: IA03_00650.
  NAD+ => NADP+. ATP + NAD+ <=> ADP + NADP+ (R00104, EC 2.7.1.23). Catalysed by NAD+ kinase: ppnK (IA03_10315).
  NAD+ => Nicotinamide. NAD+ + Histone N6-acetyl-L-lysine + H2O <=> Nicotinamide + Histone-L-lysine + O-Acetyl-ADP-ribose + H+ (R10633, EC 2.3.1.286). Catalysed by NAD-dependent protein deacetylase/lipoamidase: IA03_08765.
  NAD+ => Nicotinamide. NAD+ + Protein N6-acetyl-L-lysine + H2O <=> Nicotinamide + Protein lysine + O-Acetyl-ADP-ribose + H+ (R10634, EC 2.3.1.286). Catalysed by NAD-dependent protein deacetylase/lipoamidase: IA03_08765.
  Nicotinamide D-ribonucleotide => Nicotinamide-beta-riboside. Nicotinamide D-ribonucleotide + H2O <=> Nicotinamide-beta-riboside + Orthophosphate (R02323, EC 3.1.3.5). Catalysed by 5'-nucleotidase: IA03_08935; 5'/3'-nucleotidase: IA03_11555.
  Nicotinamide-beta-riboside <=> Nicotinamide. Nicotinamide-beta-riboside + Orthophosphate <=> Nicotinamide + alpha-D-Ribose 1-phosphate (R02294, EC 2.4.2.1). Catalysed by purine-nucleoside phosphorylase: IA03_07080.

The pathway described above: Nicotinate and nicotinamide metabolism - Flavobacterium psychrophilum V3-5
KEGG pathway fpv00760
Class: Metabolism > Metabolism of cofactors and vitamins
